De Novo Triacylglycerol Biosynthesis TG(16:0/20:2(11Z,14Z)/22:1(13Z)) (SMP0065359, PW066369)

Organism: Mus musculus
Category: Metabolic
Propagated by homology from PW033676

Summary
A triglyceride (TG, triacylglycerol, TAG, or triacylglyceride) is an ester derived from glycerol and three fatty acids. Triglycerides are the main constituents of body fat in humans and other animals, as well as vegetable fat. They are also present in the blood to enable the bidirectional transference of adipose fat and blood glucose from the liver, and are a major component of human skin oils (Wikipedia). De novo biosynthesis of triglycerides is also known as the phosphatidic acid pathway, and it is mainly associated with the liver and adipose tissue. All membrane-localized enzymes are coloured dark green in the image. First, dihydroxyacetone phosphate (or glycerone phosphate) from glycolysis is used by the cytosolic enzyme glycerol-3-phosphate dehydrogenase [NAD(+)] to synthesize sn-glycerol 3-phosphate. Second, the mitochondrial outer membrane enzyme glycerol-3-phosphate acyltransferase esterifies an acyl-group to the sn-1 position of sn-glycerol 3-phosphate to form 1-acyl-sn-glycerol 3-phosphate (lysophosphatidic acid or LPA). The next three steps are localized to the endoplasmic reticulum membrane. The enzyme 1-acyl-sn-glycerol-3-phosphate acyltransferase converts LPA into phosphatidic acid (1,2-diacyl-sn-glycerol 3-phosphate) by esterifying an acyl-group to the sn-2 position of the glycerol backbone. Next, magnesium-dependent phosphatidate phosphatase catalyzes the conversion of phosphatidic acid into diacylglycerol. Last, the enzyme diacylglycerol O-acyltransferase synthesizes triacylglycerol from diacylglycerol and a fatty acyl-CoA.

Steps
1. NADH + Dihydroxyacetone phosphate + Hydrogen Ion => NAD + Glycerol 3-phosphate; catalysed by Glycerol-3-phosphate dehydrogenase [NAD(+)], cytoplasmic (Gpd1)
2. Palmityl-CoA + Glycerol 3-phosphate => Coenzyme A + LPA(16:0/0:0); catalysed by Glycerol-3-phosphate acyltransferase 1, mitochondrial (Gpam)
3. Transport: LPA(16:0/0:0) [Mitochondrial Outer Membrane] => LPA(16:0/0:0) [Endoplasmic Reticulum Membrane]
4. LPA(16:0/0:0) + Eicosadienoyl-CoA => Coenzyme A + PA(16:0/20:2(11Z,14Z)); catalysed by 1-acyl-sn-glycerol-3-phosphate acyltransferase beta (Agpat2)
5. Water + PA(16:0/20:2(11Z,14Z)) => DG(16:0/20:2(11Z,14Z)/0:0) + Phosphate; catalysed by Phosphatidate phosphatase LPIN1 (Lpin1)
6. DG(16:0/20:2(11Z,14Z)/0:0) + Erucoyl-CoA => Coenzyme A + TG(16:0/20:2(11Z,14Z)/22:1(13Z)); catalysed by Diacylglycerol O-acyltransferase 1 (Dgat1)

Linked pathways
Glycolysis via Dihydroxyacetone phosphate

Proteins
Diacylglycerol O-acyltransferase 1 (Dgat1, Q9Z2A7); Glycerol-3-phosphate acyltransferase 1, mitochondrial (Gpam, Q61586); Phosphatidate phosphatase LPIN1 (Lpin1, Q91ZP3); 1-acyl-sn-glycerol-3-phosphate acyltransferase beta (Agpat2, Q8K3K7); Glycerol-3-phosphate dehydrogenase [NAD(+)], cytoplasmic (Gpd1, P13707)

Metabolites
Coenzyme A; DG(16:0/20:2(11Z,14Z)/0:0); Dihydroxyacetone phosphate; Eicosadienoyl-CoA; Erucoyl-CoA; Glycerol 3-phosphate; Hydrogen Ion; LPA(16:0/0:0); NAD; NADH; PA(16:0/20:2(11Z,14Z)); Palmityl-CoA; Phosphate; TG(16:0/20:2(11Z,14Z)/22:1(13Z)); Water

References
PMID 8944226